COA SYNTHESIS in Prevotella melaninogenica ATCC 25845
Subsystem of Prevotella melaninogenica ATCC 25845 (Bhagyasri20/ScRNA_seq), a genome-scale metabolic model of Prevotella melaninogenica ATCC 25845. It holds 4 reactions and 5 genes.
The model file names no subsystems; reactions are grouped by the subsystem or pathway that their identifiers have in BiGG, VMH, KEGG or MetaCyc, so a group may be only a fragment of its pathway.

- ATP-energy + Pantetheine ⇌ ADP + H+ + Pantetheine 4-phosphate in the cytosol. ATP:Pantothenate 4-Phosphotransferase, encoded by 553174.6.1887_8.peg. Rhea 22472, 22473; KEGG R02971; MetaNetX MNXR95885.
- ATP-energy + H+ + Pantetheine 4-phosphate → Dephospho-CoA + Diphosphate in the cytosol. Phosphopantetheine Adenylyltransferase (Ec 2.7.7.3), encoded by 553174.6.61_15.peg. Rhea 19801, 19802; KEGG R03035; MetaNetX MNXR190696.
- D-4-Phosphopantothenate + CTP + L-cysteine → N-((R)-4-Phosphopantothenoyl)-L-cysteine + CMP + Diphosphate in the cytosol. (R)-4-Phosphopantothenate:L-Cysteine Ligase Ec:6.3.2.5, encoded by 553174.6.659.peg. Rhea 19397, 19398; KEGG R04231; MetaNetX MNXR188696.
- 2-Dehydropantoate ⇌ 3-methyl-2-oxobutanoate + Formaldehyde in the cytosol. 2 dehydropantoate formaldehyde lyase 3 methyl 2 oxobutanoate forming, encoded by g.2241.peg.1039 or g.2241.peg.1193. Rhea 23276, 23277; KEGG R01216; MetaNetX MNXR94792.

Genes: 553174.6.1887_8.peg, 553174.6.61_15.peg, 553174.6.659.peg, g.2241.peg.1039, g.2241.peg.1193